2775506928_genes (wtscott31/megasphaera-mjr8396c-gem): methylerythritol phosphate pathway I
Organism: Megasphaera sp. MJR8396C
14 reactions and 6 genes.

1. CTP: 2-C-Methyl-D-erythritol 4-phosphate cytidylyltransferase, EC 2.7.7.60
   CTP + 2-C-methyl-D-erythritol4-phosphate <-> PPi + 4--cytidine5-diphospho-2-C-methyl-D-erythritol  (cytosol)
   Genes: 2776382958

2. ATP:4-(Cytidine 5'-diphospho)-2-C-methyl-D-erythritol 2-phosphotransferase, EC 2.7.1.148
   ATP + 4--cytidine5-diphospho-2-C-methyl-D-erythritol -> H+ + ADP + 2-phospho-4--cytidine5-diphospho-2-C-methyl-D-erythritol  (cytosol)
   Genes: 2776381584

3. 2-Phospho-4-(cytidine 5'-diphospho)-2-C-methyl-D-erythritol CMP-lyase (cyclizing), EC 4.6.1.12
   2-phospho-4--cytidine5-diphospho-2-C-methyl-D-erythritol -> CMP + 2-C-methyl-D-erythritol2-4-cyclodiphosphate  (cytosol)
   Genes: 2776382958

4. 2C-methyl-D-erythritol 2,4 cyclodiphosphate dehydratase, EC 1.17.7.3
   H+ + NADH + 2-C-methyl-D-erythritol2-4-cyclodiphosphate -> H2O + NAD + 1-Hydroxy-2-methyl-2-butenyl 4-diphosphate  (cytosol)
   Genes: 2776383128

5. isopentenyl-diphosphate:NAD(P)+ oxidoreductase, EC 1.17.7.4
   H+ + NADPH + 1-Hydroxy-2-methyl-2-butenyl 4-diphosphate -> H2O + NADP + Isopentenyldiphosphate  (cytosol)
   Genes: 2776382367

6. Isopentenyl-diphosphate delta3-delta2-isomerase, EC 5.3.3.2
   Isopentenyldiphosphate <-> DMAPP  (cytosol)

7. 1-hydroxy-2-methyl-2-(E)-butenyl 4-diphosphate reductase (dmpp), EC 1.17.7.4
   H2O + NAD + DMAPP -> H+ + NADH + 1-Hydroxy-2-methyl-2-butenyl 4-diphosphate  (cytosol)
   Genes: 2776382367

8. dimethyallyl diphosphate:NADP+ oxidoreductase, EC 1.17.7.4
   H+ + NADPH + 1-Hydroxy-2-methyl-2-butenyl 4-diphosphate -> H2O + NADP + DMAPP  (cytosol)
   Genes: 2776382367

9. isopentenyl-diphosphate:NAD+ oxidoreductase, EC 1.17.7.4
   H+ + NADH + 1-Hydroxy-2-methyl-2-butenyl 4-diphosphate -> H2O + NAD + Isopentenyldiphosphate  (cytosol)
   Genes: 2776382367

10. (E)-4-hydroxy-3-methylbut-2-enyl-diphosphate synthase, EC 1.17.7.3
   2 H+ + 2-C-methyl-D-erythritol2-4-cyclodiphosphate + 2 Reducedferredoxin -> H2O + 1-Hydroxy-2-methyl-2-butenyl 4-diphosphate + 2 Oxidizedferredoxin  (cytosol)
   Genes: 2776383128

11. 1-Deoxy-D-xylulose-5-phosphate pyruvate-lyase (carboxylating), EC 2.2.1.7
   H+ + Pyruvate + Glyceraldehyde3-phosphate -> CO2 + 1-deoxy-D-xylulose5-phosphate  (cytosol)

12. 1-Deoxy-D-xylulose-5-phosphate isomeroreductase, EC 1.1.1.267
   NADP + 2-C-methyl-D-erythritol4-phosphate <-> H+ + NADPH + 1-deoxy-D-xylulose5-phosphate  (cytosol)
   Genes: 2776383126

13. dTDP-4-amino-4,6-dideoxy-D-glucose acetyltransferase, EC 2.3.1.39
   Acetyl-CoA + dTDP-4-amino-4,6-dideoxy-D-galactose -> H+ + CoA + dTDP-4-acetamido-4,6-dideoxy-D-galactose  (cytosol)
   Genes: 2776381761 or 2776382958

14. Isopentenyl phosphate isomerase, EC 5.3.3.2
   Isopentenyl phosphate <-> DMAP  (cytosol)

Genes: 2776382958, 2776381584, 2776383126, 2776382367, 2776383128, 2776381761